One subsystem of SRR9206339.asm1 (Gibbons-Lab/2021_microbiome_course_data), a genome-scale metabolic model of an organism or community that the file does not name: 6 reactions and 4 genes.
The model file names no subsystems; reactions are grouped by the subsystem or pathway that their identifiers have in BiGG, VMH, KEGG or MetaCyc, so a group may be only a fragment of its pathway.

1. Iron transport from ferric dicitrate via ABC system  periplasm
   ATP [cytosol] + Fe(III)dicitrate [periplasm] + H2O [cytosol] → ADP [cytosol] + Fe(III)dicitrate [cytosol] + H+ [cytosol] + Phosphate [cytosol]
   Genes: k141_43_45 or (k141_30_12 and k141_30_13)

2. Ferric dicitrate chelation
   2 Citrate + Iron (Fe3+) ⇌ Fe(III)dicitrate  (cytosol)
   Genes: none (spontaneous)

3. Ferrypioverdine  Pputida specific  Ton dependent transport
   Ferrypyoverdine P putida KT2440 specific [extracellular space] + H+ [periplasm] → Ferrypyoverdine P putida KT2440 specific [periplasm] + H+ [cytosol]

4. Ferrypyoverdine  dissociation reduction  Pputida specific
   2 Ferrypyoverdine P putida KT2440 specific + Reduced pyrroloquinoline-quinone ⇌ 2 Fe2+ + 2 H+ + Pyrroloquinoline-quinone + 2 Pyoverdine P putida specific  (periplasm)

5. Pyoverdine export system
   ATP [cytosol] + H2O [cytosol] + Pyoverdine P putida specific [periplasm] → ADP [cytosol] + H+ [cytosol] + Phosphate [cytosol] + Pyoverdine P putida specific [extracellular space]
   Genes: k141_31_131

6. Ferripyoverdine complex formation  P putida KT2440 specific
   Iron (Fe3+) + Pyoverdine P putida specific ⇌ Ferrypyoverdine P putida KT2440 specific  (extracellular space)
   Genes: none (spontaneous)

Subsystem: Iron uptake and metabolism